Metabolic pathways - Rhipicephalus microplus (southern cattle tick) (part 1 of 10)
KEGG pathway rmp01100
Organism: Rhipicephalus microplus (southern cattle tick) (Eukaryotes > Animals > other Arthropods > Chelicerates)
Projected from a reference pathway through KEGG orthologs, so not all of it need apply to this organism.
Class: Pathway map

## Fatty acid biosynthesis, elongation (module M00083, complete in this genome)
Step 1: Acetyl-[acyl-carrier protein] + Malonyl-[acyl-carrier protein] <=> Acetoacetyl-[acp]. Acetyl-[acyl-carrier protein] + Malonyl-[acyl-carrier protein] <=> Acetoacetyl-[acp] + CO2 + Acyl-carrier protein (R04355, EC 2.3.1.179, 2.3.1.85). Catalysed by fatty acid synthase, animal type: 119179026, 119179100, 119179104, 119179201, 119179258, 119179504, 119179527, 119185144; 3-oxoacyl-[acyl-carrier-protein] synthase II: 119174917.
Step 2: Acetoacetyl-[acp] <=> (3R)-3-Hydroxybutanoyl-[acyl-carrier protein]. (3R)-3-Hydroxybutanoyl-[acyl-carrier protein] + NADP+ <=> Acetoacetyl-[acp] + NADPH + H+ (R04533, EC 2.3.1.85, 1.1.1.-). Catalysed by fatty acid synthase, animal type: 119179026, 119179100, 119179104, 119179201, 119179258, 119179504, 119179527, 119185144; carbonyl reductase 4 / 3-oxoacyl-[acyl-carrier protein] reductase beta subunit: 119163304.
Step 3: (3R)-3-Hydroxybutanoyl-[acyl-carrier protein] <=> But-2-enoyl-[acyl-carrier protein]. (3R)-3-Hydroxybutanoyl-[acyl-carrier protein] <=> But-2-enoyl-[acyl-carrier protein] + H2O (R04428, EC 2.3.1.85, 4.2.1.-). Catalysed by fatty acid synthase, animal type: 119179026, 119179100, 119179104, 119179201, 119179258, 119179504, 119179527, 119185144; 3-hydroxyacyl-thioester dehydratase, animal type: 119166725.
Step 4: But-2-enoyl-[acyl-carrier protein] <=> Butyryl-[acp]. Butyryl-[acp] + NADP+ <=> But-2-enoyl-[acyl-carrier protein] + NADPH + H+ (R04430, EC 2.3.1.85, 1.3.1.-). Catalysed by fatty acid synthase, animal type: 119179026, 119179100, 119179104, 119179201, 119179258, 119179504, 119179527, 119185144; mitochondrial enoyl-[acyl-carrier protein] reductase / trans-2-enoyl-CoA reductase: 119174922.
Step 5: Butyryl-[acp] + Malonyl-[acyl-carrier protein] <=> 3-Oxohexanoyl-[acp]. Butyryl-[acp] + Malonyl-[acyl-carrier protein] <=> 3-Oxohexanoyl-[acp] + CO2 + Acyl-carrier protein (R04952, EC 2.3.1.179, 2.3.1.85). Catalysed by fatty acid synthase, animal type: 119179026, 119179100, 119179104, 119179201, 119179258, 119179504, 119179527, 119185144; 3-oxoacyl-[acyl-carrier-protein] synthase II: 119174917.
Step 6: 3-Oxohexanoyl-[acp] <=> (3R)-3-Hydroxyhexanoyl-[acyl-carrier protein]. (3R)-3-Hydroxyhexanoyl-[acyl-carrier protein] + NADP+ <=> 3-Oxohexanoyl-[acp] + NADPH + H+ (R04953, EC 2.3.1.85, 1.1.1.-). Catalysed by fatty acid synthase, animal type: 119179026, 119179100, 119179104, 119179201, 119179258, 119179504, 119179527, 119185144; carbonyl reductase 4 / 3-oxoacyl-[acyl-carrier protein] reductase beta subunit: 119163304.
Step 7: (3R)-3-Hydroxyhexanoyl-[acyl-carrier protein] <=> trans-Hex-2-enoyl-[acp]. (3R)-3-Hydroxyhexanoyl-[acyl-carrier protein] <=> trans-Hex-2-enoyl-[acp] + H2O (R04954, EC 2.3.1.85, 4.2.1.-). Catalysed by fatty acid synthase, animal type: 119179026, 119179100, 119179104, 119179201, 119179258, 119179504, 119179527, 119185144; 3-hydroxyacyl-thioester dehydratase, animal type: 119166725.
Step 8: trans-Hex-2-enoyl-[acp] <=> Hexanoyl-[acp]. Hexanoyl-[acp] + NADP+ <=> trans-Hex-2-enoyl-[acp] + NADPH + H+ (R04956, EC 2.3.1.85, 1.3.1.-). Catalysed by fatty acid synthase, animal type: 119179026, 119179100, 119179104, 119179201, 119179258, 119179504, 119179527, 119185144; mitochondrial enoyl-[acyl-carrier protein] reductase / trans-2-enoyl-CoA reductase: 119174922.
Step 9: Hexanoyl-[acp] + Malonyl-[acyl-carrier protein] <=> 3-Oxooctanoyl-[acp]. Hexanoyl-[acp] + Malonyl-[acyl-carrier protein] <=> 3-Oxooctanoyl-[acp] + CO2 + Acyl-carrier protein (R04957, EC 2.3.1.179, 2.3.1.85). Catalysed by fatty acid synthase, animal type: 119179026, 119179100, 119179104, 119179201, 119179258, 119179504, 119179527, 119185144; 3-oxoacyl-[acyl-carrier-protein] synthase II: 119174917.
Step 10: 3-Oxooctanoyl-[acp] <=> (3R)-3-Hydroxyoctanoyl-[acyl-carrier protein]. (3R)-3-Hydroxyoctanoyl-[acyl-carrier protein] + NADP+ <=> 3-Oxooctanoyl-[acp] + NADPH + H+ (R04536, EC 2.3.1.85, 1.1.1.-). Catalysed by fatty acid synthase, animal type: 119179026, 119179100, 119179104, 119179201, 119179258, 119179504, 119179527, 119185144; carbonyl reductase 4 / 3-oxoacyl-[acyl-carrier protein] reductase beta subunit: 119163304.
Step 11: (3R)-3-Hydroxyoctanoyl-[acyl-carrier protein] <=> trans-Oct-2-enoyl-[acp]. (3R)-3-Hydroxyoctanoyl-[acyl-carrier protein] <=> trans-Oct-2-enoyl-[acp] + H2O (R04537, EC 2.3.1.85, 4.2.1.-). Catalysed by fatty acid synthase, animal type: 119179026, 119179100, 119179104, 119179201, 119179258, 119179504, 119179527, 119185144; 3-hydroxyacyl-thioester dehydratase, animal type: 119166725.
Step 12: trans-Oct-2-enoyl-[acp] <=> Octanoyl-[acp]. Octanoyl-[acp] + NADP+ <=> trans-Oct-2-enoyl-[acp] + NADPH + H+ (R04959, EC 2.3.1.85, 1.3.1.-). Catalysed by fatty acid synthase, animal type: 119179026, 119179100, 119179104, 119179201, 119179258, 119179504, 119179527, 119185144; mitochondrial enoyl-[acyl-carrier protein] reductase / trans-2-enoyl-CoA reductase: 119174922.
Step 13: Octanoyl-[acp] + Malonyl-[acyl-carrier protein] <=> 3-Oxodecanoyl-[acp]. Octanoyl-[acp] + Malonyl-[acyl-carrier protein] <=> 3-Oxodecanoyl-[acp] + CO2 + Acyl-carrier protein (R04960, EC 2.3.1.179, 2.3.1.85). Catalysed by fatty acid synthase, animal type: 119179026, 119179100, 119179104, 119179201, 119179258, 119179504, 119179527, 119185144; 3-oxoacyl-[acyl-carrier-protein] synthase II: 119174917.
Step 14: 3-Oxodecanoyl-[acp] <=> (3R)-3-Hydroxydecanoyl-[acyl-carrier protein]. (3R)-3-Hydroxydecanoyl-[acyl-carrier protein] + NADP+ <=> 3-Oxodecanoyl-[acp] + NADPH (R04534, EC 2.3.1.85, 1.1.1.-). Catalysed by fatty acid synthase, animal type: 119179026, 119179100, 119179104, 119179201, 119179258, 119179504, 119179527, 119185144; carbonyl reductase 4 / 3-oxoacyl-[acyl-carrier protein] reductase beta subunit: 119163304.
Step 15: (3R)-3-Hydroxydecanoyl-[acyl-carrier protein] <=> trans-Dec-2-enoyl-[acp]. (3R)-3-Hydroxydecanoyl-[acyl-carrier protein] <=> trans-Dec-2-enoyl-[acp] + H2O (R04535, EC 2.3.1.85, 4.2.1.-). Catalysed by fatty acid synthase, animal type: 119179026, 119179100, 119179104, 119179201, 119179258, 119179504, 119179527, 119185144; 3-hydroxyacyl-thioester dehydratase, animal type: 119166725.
Step 16: trans-Dec-2-enoyl-[acp] <=> Decanoyl-[acp]. Decanoyl-[acp] + NADP+ <=> trans-Dec-2-enoyl-[acp] + NADPH + H+ (R04962, EC 2.3.1.85, 1.3.1.-). Catalysed by fatty acid synthase, animal type: 119179026, 119179100, 119179104, 119179201, 119179258, 119179504, 119179527, 119185144; mitochondrial enoyl-[acyl-carrier protein] reductase / trans-2-enoyl-CoA reductase: 119174922.
Step 17: Decanoyl-[acp] + Malonyl-[acyl-carrier protein] <=> 3-Oxododecanoyl-[acp]. Decanoyl-[acp] + Malonyl-[acyl-carrier protein] <=> 3-Oxododecanoyl-[acp] + CO2 + Acyl-carrier protein (R04963, EC 2.3.1.179, 2.3.1.85). Catalysed by fatty acid synthase, animal type: 119179026, 119179100, 119179104, 119179201, 119179258, 119179504, 119179527, 119185144; 3-oxoacyl-[acyl-carrier-protein] synthase II: 119174917.
Step 18: 3-Oxododecanoyl-[acp] <=> (3R)-3-Hydroxydodecanoyl-[acyl-carrier protein]. (3R)-3-Hydroxydodecanoyl-[acyl-carrier protein] + NADP+ <=> 3-Oxododecanoyl-[acp] + NADPH + H+ (R04964, EC 2.3.1.85, 1.1.1.-). Catalysed by fatty acid synthase, animal type: 119179026, 119179100, 119179104, 119179201, 119179258, 119179504, 119179527, 119185144; carbonyl reductase 4 / 3-oxoacyl-[acyl-carrier protein] reductase beta subunit: 119163304.
Step 19: (3R)-3-Hydroxydodecanoyl-[acyl-carrier protein] <=> trans-Dodec-2-enoyl-[acp]. (3R)-3-Hydroxydodecanoyl-[acyl-carrier protein] <=> trans-Dodec-2-enoyl-[acp] + H2O (R04965, EC 2.3.1.85, 4.2.1.-). Catalysed by fatty acid synthase, animal type: 119179026, 119179100, 119179104, 119179201, 119179258, 119179504, 119179527, 119185144; 3-hydroxyacyl-thioester dehydratase, animal type: 119166725.
Step 20: trans-Dodec-2-enoyl-[acp] <=> Dodecanoyl-[acyl-carrier protein]. Dodecanoyl-[acyl-carrier protein] + NADP+ <=> trans-Dodec-2-enoyl-[acp] + NADPH + H+ (R04725, EC 2.3.1.85, 1.3.1.-). Catalysed by fatty acid synthase, animal type: 119179026, 119179100, 119179104, 119179201, 119179258, 119179504, 119179527, 119185144; mitochondrial enoyl-[acyl-carrier protein] reductase / trans-2-enoyl-CoA reductase: 119174922.
Step 21: Dodecanoyl-[acyl-carrier protein] + Malonyl-[acyl-carrier protein] <=> 3-Oxotetradecanoyl-[acp]. Dodecanoyl-[acyl-carrier protein] + Malonyl-[acyl-carrier protein] <=> 3-Oxotetradecanoyl-[acp] + CO2 + Acyl-carrier protein (R04726, EC 2.3.1.179, 2.3.1.85). Catalysed by fatty acid synthase, animal type: 119179026, 119179100, 119179104, 119179201, 119179258, 119179504, 119179527, 119185144; 3-oxoacyl-[acyl-carrier-protein] synthase II: 119174917.
Step 22: 3-Oxotetradecanoyl-[acp] <=> (3R)-3-Hydroxytetradecanoyl-[acyl-carrier protein]. (3R)-3-Hydroxytetradecanoyl-[acyl-carrier protein] + NADP+ <=> 3-Oxotetradecanoyl-[acp] + NADPH + H+ (R04566, EC 2.3.1.85, 1.1.1.-). Catalysed by fatty acid synthase, animal type: 119179026, 119179100, 119179104, 119179201, 119179258, 119179504, 119179527, 119185144; carbonyl reductase 4 / 3-oxoacyl-[acyl-carrier protein] reductase beta subunit: 119163304.
Step 23: (3R)-3-Hydroxytetradecanoyl-[acyl-carrier protein] <=> trans-Tetradec-2-enoyl-[acp]. (3R)-3-Hydroxytetradecanoyl-[acyl-carrier protein] <=> trans-Tetradec-2-enoyl-[acp] + H2O (R04568, EC 2.3.1.85, 4.2.1.-). Catalysed by fatty acid synthase, animal type: 119179026, 119179100, 119179104, 119179201, 119179258, 119179504, 119179527, 119185144; 3-hydroxyacyl-thioester dehydratase, animal type: 119166725.
Step 24: trans-Tetradec-2-enoyl-[acp] <=> Tetradecanoyl-[acp]. Tetradecanoyl-[acp] + NADP+ <=> trans-Tetradec-2-enoyl-[acp] + NADPH + H+ (R04967, EC 2.3.1.85, 1.3.1.-). Catalysed by fatty acid synthase, animal type: 119179026, 119179100, 119179104, 119179201, 119179258, 119179504, 119179527, 119185144; mitochondrial enoyl-[acyl-carrier protein] reductase / trans-2-enoyl-CoA reductase: 119174922.
Step 25: Tetradecanoyl-[acp] + Malonyl-[acyl-carrier protein] <=> 3-Oxohexadecanoyl-[acp]. Tetradecanoyl-[acp] + Malonyl-[acyl-carrier protein] <=> 3-Oxohexadecanoyl-[acp] + CO2 + Acyl-carrier protein (R04968, EC 2.3.1.179, 2.3.1.85). Catalysed by fatty acid synthase, animal type: 119179026, 119179100, 119179104, 119179201, 119179258, 119179504, 119179527, 119185144; 3-oxoacyl-[acyl-carrier-protein] synthase II: 119174917.
Step 26: 3-Oxohexadecanoyl-[acp] <=> (3R)-3-Hydroxypalmitoyl-[acyl-carrier protein]. (3R)-3-Hydroxypalmitoyl-[acyl-carrier protein] + NADP+ <=> 3-Oxohexadecanoyl-[acp] + NADPH + H+ (R04543, EC 2.3.1.85, 1.1.1.-). Catalysed by fatty acid synthase, animal type: 119179026, 119179100, 119179104, 119179201, 119179258, 119179504, 119179527, 119185144; carbonyl reductase 4 / 3-oxoacyl-[acyl-carrier protein] reductase beta subunit: 119163304.
Step 27: (3R)-3-Hydroxypalmitoyl-[acyl-carrier protein] <=> trans-Hexadec-2-enoyl-[acp]. (3R)-3-Hydroxypalmitoyl-[acyl-carrier protein] <=> trans-Hexadec-2-enoyl-[acp] + H2O (R04544, EC 2.3.1.85, 4.2.1.-). Catalysed by fatty acid synthase, animal type: 119179026, 119179100, 119179104, 119179201, 119179258, 119179504, 119179527, 119185144; 3-hydroxyacyl-thioester dehydratase, animal type: 119166725.
Step 28: trans-Hexadec-2-enoyl-[acp] <=> Hexadecanoyl-[acp]. Hexadecanoyl-[acp] + NADP+ <=> trans-Hexadec-2-enoyl-[acp] + NADPH + H+ (R04970, EC 2.3.1.85, 1.3.1.-). Catalysed by fatty acid synthase, animal type: 119179026, 119179100, 119179104, 119179201, 119179258, 119179504, 119179527, 119185144; mitochondrial enoyl-[acyl-carrier protein] reductase / trans-2-enoyl-CoA reductase: 119174922.

## beta-Oxidation (module M00087, complete in this genome)
Step 1: Palmitoyl-CoA <=> trans-Hexadec-2-enoyl-CoA. Palmitoyl-CoA + FAD <=> trans-Hexadec-2-enoyl-CoA + FADH2 (R01279, EC 1.3.3.6, 1.3.8.7, 1.3.8.9). Catalysed by acyl-CoA oxidase: ACOX1 (119174875), 119177213; acyl-CoA dehydrogenase: Mcad (119160821); very long chain acyl-CoA dehydrogenase: 119178100.
Step 2: trans-Hexadec-2-enoyl-CoA <=> (S)-3-Hydroxyhexadecanoyl-CoA. (S)-3-Hydroxyhexadecanoyl-CoA <=> trans-Hexadec-2-enoyl-CoA + H2O (R04738, EC 4.2.1.17). Catalysed by enoyl-CoA hydratase: 119179682.
Step 3: (S)-3-Hydroxyhexadecanoyl-CoA <=> 3-Oxopalmitoyl-CoA. (S)-3-Hydroxyhexadecanoyl-CoA + NAD+ <=> 3-Oxopalmitoyl-CoA + NADH + H+ (R04737, EC 1.1.1.35). Catalysed by 3-hydroxyacyl-CoA dehydrogenase: 119161536.
Step 4: 3-Oxopalmitoyl-CoA <=> Tetradecanoyl-CoA + Acetyl-CoA. Tetradecanoyl-CoA + Acetyl-CoA <=> CoA + 3-Oxopalmitoyl-CoA (R03991, EC 2.3.1.16). Catalysed by acetyl-CoA acyltransferase 2: yip2 (119180584).
Step 5: Tetradecanoyl-CoA <=> trans-Tetradec-2-enoyl-CoA. Tetradecanoyl-CoA + FAD <=> trans-Tetradec-2-enoyl-CoA + FADH2 (R03990, EC 1.3.3.6, 1.3.8.7, 1.3.8.9). Catalysed by acyl-CoA oxidase: ACOX1, 119177213; acyl-CoA dehydrogenase: Mcad; very long chain acyl-CoA dehydrogenase: 119178100.
Step 6: trans-Tetradec-2-enoyl-CoA <=> (S)-3-Hydroxytetradecanoyl-CoA. (S)-3-Hydroxytetradecanoyl-CoA <=> trans-Tetradec-2-enoyl-CoA + H2O (R04740, EC 4.2.1.17). Catalysed by enoyl-CoA hydratase: 119179682.
Step 7: (S)-3-Hydroxytetradecanoyl-CoA <=> 3-Oxotetradecanoyl-CoA. (S)-3-Hydroxytetradecanoyl-CoA + NAD+ <=> 3-Oxotetradecanoyl-CoA + NADH (R04739, EC 1.1.1.35). Catalysed by 3-hydroxyacyl-CoA dehydrogenase: 119161536.
Step 8: 3-Oxotetradecanoyl-CoA <=> Lauroyl-CoA + Acetyl-CoA. Lauroyl-CoA + Acetyl-CoA <=> CoA + 3-Oxotetradecanoyl-CoA (R03858, EC 2.3.1.16). Catalysed by acetyl-CoA acyltransferase 2: yip2.
Step 9: Lauroyl-CoA <=> 2-trans-Dodecenoyl-CoA. Lauroyl-CoA + FAD <=> 2-trans-Dodecenoyl-CoA + FADH2 (R03857, EC 1.3.3.6, 1.3.8.7). Catalysed by acyl-CoA oxidase: ACOX1, 119177213; acyl-CoA dehydrogenase: Mcad.
Step 10: 2-trans-Dodecenoyl-CoA <=> (S)-3-Hydroxydodecanoyl-CoA. (S)-3-Hydroxydodecanoyl-CoA <=> 2-trans-Dodecenoyl-CoA + H2O (R04170, EC 4.2.1.17). Catalysed by enoyl-CoA hydratase: 119179682.
Step 11: (S)-3-Hydroxydodecanoyl-CoA <=> 3-Oxododecanoyl-CoA. (S)-3-Hydroxydodecanoyl-CoA + NAD+ <=> 3-Oxododecanoyl-CoA + NADH + H+ (R04741, EC 1.1.1.35). Catalysed by 3-hydroxyacyl-CoA dehydrogenase: 119161536.
Step 12: 3-Oxododecanoyl-CoA <=> Decanoyl-CoA + Acetyl-CoA. Decanoyl-CoA + Acetyl-CoA <=> CoA + 3-Oxododecanoyl-CoA (R04742, EC 2.3.1.16). Catalysed by acetyl-CoA acyltransferase 2: yip2.
Step 13: Decanoyl-CoA <=> trans-Dec-2-enoyl-CoA. Decanoyl-CoA + FAD <=> trans-Dec-2-enoyl-CoA + FADH2 (R04754, EC 1.3.3.6, 1.3.8.7). Catalysed by acyl-CoA oxidase: ACOX1, 119177213; acyl-CoA dehydrogenase: Mcad.
Step 14: trans-Dec-2-enoyl-CoA <=> (S)-Hydroxydecanoyl-CoA. (S)-Hydroxydecanoyl-CoA <=> trans-Dec-2-enoyl-CoA + H2O (R04744, EC 4.2.1.17). Catalysed by enoyl-CoA hydratase: 119179682.
Step 15: (S)-Hydroxydecanoyl-CoA <=> 3-Oxodecanoyl-CoA. (S)-Hydroxydecanoyl-CoA + NAD+ <=> 3-Oxodecanoyl-CoA + NADH + H+ (R04743, EC 1.1.1.35). Catalysed by 3-hydroxyacyl-CoA dehydrogenase: 119161536.
Step 16: 3-Oxodecanoyl-CoA <=> Octanoyl-CoA + Acetyl-CoA. Octanoyl-CoA + Acetyl-CoA <=> CoA + 3-Oxodecanoyl-CoA (R03778, EC 2.3.1.16). Catalysed by acetyl-CoA acyltransferase 2: yip2.
Step 17: Octanoyl-CoA <=> trans-Oct-2-enoyl-CoA. Octanoyl-CoA + FAD <=> trans-Oct-2-enoyl-CoA + FADH2 (R03777, EC 1.3.3.6, 1.3.8.7). Catalysed by acyl-CoA oxidase: ACOX1, 119177213; acyl-CoA dehydrogenase: Mcad.
Step 18: trans-Oct-2-enoyl-CoA <=> (S)-3-Hydroxyoctanoyl-CoA. (S)-3-Hydroxyoctanoyl-CoA <=> trans-Oct-2-enoyl-CoA + H2O (R04746, EC 4.2.1.17). Catalysed by enoyl-CoA hydratase: 119179682.
Step 19: (S)-3-Hydroxyoctanoyl-CoA <=> 3-Oxooctanoyl-CoA. (S)-3-Hydroxyoctanoyl-CoA + NAD+ <=> 3-Oxooctanoyl-CoA + NADH + H+ (R04745, EC 1.1.1.35). Catalysed by 3-hydroxyacyl-CoA dehydrogenase: 119161536.
Step 20: 3-Oxooctanoyl-CoA <=> Hexanoyl-CoA + Acetyl-CoA. Hexanoyl-CoA + Acetyl-CoA <=> CoA + 3-Oxooctanoyl-CoA (R04747, EC 2.3.1.16). Catalysed by acetyl-CoA acyltransferase 2: yip2.
Step 21: Hexanoyl-CoA <=> trans-Hex-2-enoyl-CoA. Hexanoyl-CoA + FAD <=> trans-Hex-2-enoyl-CoA + FADH2 (R04751, EC 1.3.3.6, 1.3.8.1, 1.3.8.7). Catalysed by acyl-CoA oxidase: ACOX1, 119177213; butyryl-CoA dehydrogenase: Arc42 (119174398); acyl-CoA dehydrogenase: Mcad.
Step 22: trans-Hex-2-enoyl-CoA <=> (S)-Hydroxyhexanoyl-CoA. (S)-Hydroxyhexanoyl-CoA <=> trans-Hex-2-enoyl-CoA + H2O (R04749, EC 4.2.1.17). Catalysed by enoyl-CoA hydratase: 119179682.
Step 23: (S)-Hydroxyhexanoyl-CoA <=> 3-Oxohexanoyl-CoA. (S)-Hydroxyhexanoyl-CoA + NAD+ <=> 3-Oxohexanoyl-CoA + NADH + H+ (R04748, EC 1.1.1.35). Catalysed by 3-hydroxyacyl-CoA dehydrogenase: 119161536.
Step 24: 3-Oxohexanoyl-CoA <=> Butanoyl-CoA + Acetyl-CoA. Acetyl-CoA + Butanoyl-CoA <=> CoA + 3-Oxohexanoyl-CoA (R01177, EC 2.3.1.16, 2.3.1.9). Catalysed by acetyl-CoA C-acetyltransferase: Acat1 (119174488), 119180746; acetyl-CoA acyltransferase 2: yip2.
Step 25: Butanoyl-CoA <=> Crotonoyl-CoA. Butanoyl-CoA + FAD <=> FADH2 + Crotonoyl-CoA (R01175, EC 1.3.3.6, 1.3.8.1, 1.3.8.7). Catalysed by acyl-CoA oxidase: ACOX1, 119177213; butyryl-CoA dehydrogenase: Arc42; acyl-CoA dehydrogenase: Mcad.
Step 26: Crotonoyl-CoA <=> (S)-3-Hydroxybutanoyl-CoA. (S)-3-Hydroxybutanoyl-CoA <=> Crotonoyl-CoA + H2O (R03026, EC 4.2.1.17). Catalysed by enoyl-CoA hydratase: 119179682.
Step 27: (S)-3-Hydroxybutanoyl-CoA <=> Acetoacetyl-CoA. (S)-3-Hydroxybutanoyl-CoA + NAD+ <=> Acetoacetyl-CoA + NADH + H+ (R01975, EC 1.1.1.35). Catalysed by 3-hydroxyacyl-CoA dehydrogenase: 119161536.
Step 28: Acetoacetyl-CoA <=> Acetyl-CoA. 2 Acetyl-CoA <=> CoA + Acetoacetyl-CoA (R00238, EC 2.3.1.16, 2.3.1.9). Catalysed by acetyl-CoA C-acetyltransferase: Acat1, 119180746; acetyl-CoA acyltransferase 2: yip2.

## Fatty acid elongation in mitochondria (module M00085, complete in this genome)
Step 1: Acyl-CoA + Acetyl-CoA => 3-Oxoacyl-CoA. Acyl-CoA + Acetyl-CoA <=> CoA + 3-Oxoacyl-CoA (R00391, EC 2.3.1.16). Catalysed by acetyl-CoA acyltransferase 2: yip2.
Step 2: 3-Oxoacyl-CoA => (3S)-3-Hydroxyacyl-CoA. (3S)-3-Hydroxyacyl-CoA + NAD+ <=> 3-Oxoacyl-CoA + NADH + H+ (R01778, EC 1.1.1.35). Catalysed by 3-hydroxyacyl-CoA dehydrogenase: 119161536.
Step 3: (3S)-3-Hydroxyacyl-CoA => trans-2,3-Dehydroacyl-CoA. (3S)-3-Hydroxyacyl-CoA <=> trans-2,3-Dehydroacyl-CoA + H2O (R02685, EC 4.2.1.17). Catalysed by enoyl-CoA hydratase: 119179682.
Step 4: trans-2,3-Dehydroacyl-CoA => Acyl-CoA. Acyl-CoA + NADP+ <=> trans-2,3-Dehydroacyl-CoA + NADPH + H+ (R07162, EC 1.3.1.38). Catalysed by mitochondrial enoyl-[acyl-carrier protein] reductase / trans-2-enoyl-CoA reductase: 119174922.
Step 5: From the substrate of step 1: Butanoyl-CoA + Acetyl-CoA <=> 3-Oxohexanoyl-CoA. Reaction R01177 (Acat1, 119180746, yip2), as in step 24 of module M00087.
Step 6: 3-Oxohexanoyl-CoA <=> (S)-Hydroxyhexanoyl-CoA. Reaction R04748 (119161536), as in step 23 of module M00087.
Step 7: (S)-Hydroxyhexanoyl-CoA <=> trans-Hex-2-enoyl-CoA. Reaction R04749 (119179682), as in step 22 of module M00087.
Step 8: trans-Hex-2-enoyl-CoA <=> Hexanoyl-CoA. trans-Hex-2-enoyl-CoA + NADPH + H+ <=> Hexanoyl-CoA + NADP+ (R06985, EC 1.3.1.38). Catalysed by mitochondrial enoyl-[acyl-carrier protein] reductase / trans-2-enoyl-CoA reductase: 119174922.
Step 9: Hexanoyl-CoA + Acetyl-CoA <=> 3-Oxooctanoyl-CoA. Reaction R04747 (yip2), as in step 20 of module M00087.
Step 10: 3-Oxooctanoyl-CoA <=> (S)-3-Hydroxyoctanoyl-CoA. Reaction R04745 (119161536), as in step 19 of module M00087.
Step 11: (S)-3-Hydroxyoctanoyl-CoA <=> trans-Oct-2-enoyl-CoA. Reaction R04746 (119179682), as in step 18 of module M00087.
Step 12: trans-Oct-2-enoyl-CoA <=> Octanoyl-CoA. Octanoyl-CoA + NADP+ <=> trans-Oct-2-enoyl-CoA + NADPH + H+ (R03776, EC 1.3.1.38). Catalysed by mitochondrial enoyl-[acyl-carrier protein] reductase / trans-2-enoyl-CoA reductase: 119174922.
Step 13: Octanoyl-CoA + Acetyl-CoA <=> 3-Oxodecanoyl-CoA. Reaction R03778 (yip2), as in step 16 of module M00087.
Step 14: 3-Oxodecanoyl-CoA <=> (S)-Hydroxydecanoyl-CoA. Reaction R04743 (119161536), as in step 15 of module M00087.
Step 15: (S)-Hydroxydecanoyl-CoA <=> trans-Dec-2-enoyl-CoA. Reaction R04744 (119179682), as in step 14 of module M00087.
Step 16: trans-Dec-2-enoyl-CoA <=> Decanoyl-CoA. Decanoyl-CoA + NADP+ <=> trans-Dec-2-enoyl-CoA + NADPH + H+ (R04753, EC 1.3.1.38). Catalysed by mitochondrial enoyl-[acyl-carrier protein] reductase / trans-2-enoyl-CoA reductase: 119174922.
Step 17: Decanoyl-CoA + Acetyl-CoA <=> 3-Oxododecanoyl-CoA. Reaction R04742 (yip2), as in step 12 of module M00087.
Step 18: 3-Oxododecanoyl-CoA <=> (S)-3-Hydroxydodecanoyl-CoA. Reaction R04741 (119161536), as in step 11 of module M00087.
Step 19: (S)-3-Hydroxydodecanoyl-CoA <=> 2-trans-Dodecenoyl-CoA. Reaction R04170 (119179682), as in step 10 of module M00087.
Step 20: 2-trans-Dodecenoyl-CoA <=> Lauroyl-CoA. Lauroyl-CoA + NADP+ <=> 2-trans-Dodecenoyl-CoA + NADPH + H+ (R03856, EC 1.3.1.38). Catalysed by mitochondrial enoyl-[acyl-carrier protein] reductase / trans-2-enoyl-CoA reductase: 119174922.
Step 21: Lauroyl-CoA + Acetyl-CoA <=> 3-Oxotetradecanoyl-CoA. Reaction R03858 (yip2), as in step 8 of module M00087.
Step 22: 3-Oxotetradecanoyl-CoA <=> (S)-3-Hydroxytetradecanoyl-CoA. Reaction R04739 (119161536), as in step 7 of module M00087.
Step 23: (S)-3-Hydroxytetradecanoyl-CoA <=> trans-Tetradec-2-enoyl-CoA. Reaction R04740 (119179682), as in step 6 of module M00087.
Step 24: trans-Tetradec-2-enoyl-CoA <=> Tetradecanoyl-CoA. Tetradecanoyl-CoA + NADP+ <=> trans-Tetradec-2-enoyl-CoA + NADPH + H+ (R03989, EC 1.3.1.38). Catalysed by mitochondrial enoyl-[acyl-carrier protein] reductase / trans-2-enoyl-CoA reductase: 119174922.
Step 25: Tetradecanoyl-CoA + Acetyl-CoA <=> 3-Oxopalmitoyl-CoA. Reaction R03991 (yip2), as in step 4 of module M00087.
Step 26: 3-Oxopalmitoyl-CoA <=> (S)-3-Hydroxyhexadecanoyl-CoA. Reaction R04737 (119161536), as in step 3 of module M00087.
Step 27: (S)-3-Hydroxyhexadecanoyl-CoA <=> trans-Hexadec-2-enoyl-CoA. Reaction R04738 (119179682), as in step 2 of module M00087.
Step 28: trans-Hexadec-2-enoyl-CoA <=> Palmitoyl-CoA. Palmitoyl-CoA + NADP+ <=> trans-Hexadec-2-enoyl-CoA + NADPH + H+ (R01278, EC 1.3.1.38). Catalysed by mitochondrial enoyl-[acyl-carrier protein] reductase / trans-2-enoyl-CoA reductase: 119174922.

## N-glycan precursor biosynthesis (module M00055, complete in this genome)
Step 1: Dolichyl phosphate <=> N-Acetyl-D-glucosaminyldiphosphodolichol. UDP-N-acetyl-alpha-D-glucosamine + Dolichyl phosphate <=> UMP + N-Acetyl-D-glucosaminyldiphosphodolichol (R05969, EC 2.7.8.15). Catalysed by UDP-N-acetylglucosamine--dolichyl-phosphate N-acetylglucosaminephosphotransferase: Alg7 (119171686).
Step 2: N-Acetyl-D-glucosaminyldiphosphodolichol <=> N,N'-Chitobiosyldiphosphodolichol. UDP-N-acetyl-D-glucosamine + N-Acetyl-D-glucosaminyldiphosphodolichol <=> UDP + N,N'-Chitobiosyldiphosphodolichol (R05970, EC 2.4.1.141). Catalysed by beta-1,4-N-acetylglucosaminyltransferase: 119162414; beta-1,4-N-acetylglucosaminyltransferase: Alg14 (119181135).
Step 3: N,N'-Chitobiosyldiphosphodolichol <=> (GlcNAc)2 (Man)1 (PP-Dol)1. GDP-D-mannose + N,N'-Chitobiosyldiphosphodolichol <=> GDP + G00003 (R05972, EC 2.4.1.142). Catalysed by beta-1,4-mannosyltransferase: Alg1 (119179624).
Step 4: (GlcNAc)2 (Man)1 (PP-Dol)1 <=> (GlcNAc)2 (Man)2 (PP-Dol)1. GDP-D-mannose + G00003 <=> GDP + G00004 (R05973, EC 2.4.1.132). Catalysed by alpha-1,3/alpha-1,6-mannosyltransferase: 119181926.
Step 5: (GlcNAc)2 (Man)2 (PP-Dol)1 <=> (GlcNAc)2 (Man)3 (PP-Dol)1. GDP-D-mannose + G00004 <=> GDP + G00005 (R06238, EC 2.4.1.257). Catalysed by alpha-1,3/alpha-1,6-mannosyltransferase: 119181926.
Step 6: (GlcNAc)2 (Man)3 (PP-Dol)1 <=> (GlcNAc)2 (Man)4 (PP-Dol)1. G00005 + GDP-D-mannose <=> G10526 + GDP (R06127, EC 2.4.1.131). Catalysed by alpha-1,2-mannosyltransferase: Alg11 (119170241).
Step 7: (GlcNAc)2 (Man)4 (PP-Dol)1 <=> (GlcNAc)2 (Man)5 (PP-Dol)1. G10526 + GDP-D-mannose <=> G00006 + GDP (R06128, EC 2.4.1.131). Catalysed by alpha-1,2-mannosyltransferase: Alg11.
Step 8: (GlcNAc)2 (Man)5 (PP-Dol)1 <=> (GlcNAc)2 (Man)6 (PP-Dol)1. Dolichyl phosphate D-mannose + G00006 <=> Dolichyl phosphate + G10595 (R06258, EC 2.4.1.258). Catalysed by alpha-1,3-mannosyltransferase: Alg3 (119184181).
Step 9: (GlcNAc)2 (Man)6 (PP-Dol)1 <=> (GlcNAc)2 (Man)7 (PP-Dol)1. Dolichyl phosphate D-mannose + G10595 <=> Dolichyl phosphate + G10596 (R06259, EC 2.4.1.259). Catalysed by alpha-1,2-mannosyltransferase: Alg9 (119177138).
Step 10: (GlcNAc)2 (Man)7 (PP-Dol)1 <=> (GlcNAc)2 (Man)8 (PP-Dol)1. Dolichyl phosphate D-mannose + G10596 <=> Dolichyl phosphate + G10597 (R06260, EC 2.4.1.260). Catalysed by alpha-1,6-mannosyltransferase: Alg12 (119175072).
Step 11: (GlcNAc)2 (Man)8 (PP-Dol)1 <=> (GlcNAc)2 (Man)9 (PP-Dol)1. Dolichyl phosphate D-mannose + G10597 <=> Dolichyl phosphate + G00007 (R06261, EC 2.4.1.261). Catalysed by alpha-1,2-mannosyltransferase: Alg9.
Step 12: From the substrate of step 1: Dolichyl phosphate <=> Dolichyl beta-D-glucosyl phosphate. UDP-glucose + Dolichyl phosphate <=> UDP + Dolichyl beta-D-glucosyl phosphate (R01005, EC 2.4.1.117). Catalysed by dolichyl-phosphate beta-glucosyltransferase: wol (119170115).
Step 13: Dolichyl beta-D-glucosyl phosphate + (GlcNAc)2 (Man)9 (PP-Dol)1 <=> (Glc)1 (GlcNAc)2 (Man)9 (PP-Dol)1. Dolichyl D-glucosyl phosphate + G00007 <=> Dolichyl phosphate + G10598 (R06262, EC 2.4.1.267). Catalysed by alpha-1,3-glucosyltransferase: gny (119180570).
Step 14: (Glc)1 (GlcNAc)2 (Man)9 (PP-Dol)1 <=> (Glc)2 (GlcNAc)2 (Man)9 (PP-Dol)1. Dolichyl D-glucosyl phosphate + G10598 <=> Dolichyl phosphate + G10599 (R06263, EC 2.4.1.265). Catalysed by alpha-1,3-glucosyltransferase: xit (119170453).
Step 15: (Glc)2 (GlcNAc)2 (Man)9 (PP-Dol)1 <=> (Glc)3 (GlcNAc)2 (Man)9 (PP-Dol)1. Dolichyl D-glucosyl phosphate + G10599 <=> Dolichyl phosphate + G00008 (R06264, EC 2.4.1.256). Catalysed by alpha-1,2-glucosyltransferase: Alg10 (119173008), 119185782.

## Citrate cycle (TCA cycle, Krebs cycle) (module M00009, complete in this genome)
Step 1: Acetyl-CoA + Oxaloacetate <=> Citrate. Citrate + CoA <=> Acetyl-CoA + H2O + Oxaloacetate (R00351, EC 2.3.3.1). Catalysed by citrate synthase: kdn (119178559).
Step 2: Citrate <=> Isocitrate. Citrate <=> cis-Aconitate + H2O (R01325, EC 4.2.1.3). Catalysed by aconitate hydratase: 119172490, 119179980. Then: Isocitrate <=> cis-Aconitate + H2O (R01900, EC 4.2.1.3). Catalysed by aconitate hydratase: 119172490, 119179980. Alternatively: Citrate <=> Isocitrate (R01324, EC 4.2.1.3). Catalysed by aconitate hydratase: 119172490, 119179980.
Step 3: Isocitrate <=> 2-Oxoglutarate. Isocitrate + NADP+ <=> Oxalosuccinate + NADPH + H+ (R01899, EC 1.1.1.42). Catalysed by isocitrate dehydrogenase: 119168347, 119174901, 119178233, 119181344. Then: Oxalosuccinate <=> 2-Oxoglutarate + CO2 (R00268, EC 1.1.1.42). Catalysed by isocitrate dehydrogenase: 119168347, 119174901, 119178233, 119181344. Alternatively: Isocitrate + NADP+ <=> 2-Oxoglutarate + CO2 + NADPH + H+ (R00267, EC 1.1.1.42). Catalysed by isocitrate dehydrogenase: 119168347, 119174901, 119178233, 119181344. Alternatively: Isocitrate + NAD+ <=> 2-Oxoglutarate + CO2 + NADH + H+ (R00709, EC 1.1.1.41). Catalysed by isocitrate dehydrogenase (NAD+): Idh3a (119159431), Idh3g (119174470), 119175872, 119180839, 119181042.
Step 4: 2-Oxoglutarate + Enzyme N6-(lipoyl)lysine => [Dihydrolipoyllysine-residue succinyltransferase] S-succinyldihydrolipoyllysine. 2-Oxoglutarate + Thiamin diphosphate <=> 3-Carboxy-1-hydroxypropyl-ThPP + CO2 (R00621, EC 1.2.4.2). Catalysed by 2-oxoglutarate dehydrogenase E1 component: Ogdh (119161032). Then: 3-Carboxy-1-hydroxypropyl-ThPP + Enzyme N6-(lipoyl)lysine <=> [Dihydrolipoyllysine-residue succinyltransferase] S-succinyldihydrolipoyllysine + Thiamin diphosphate (R03316, EC 1.2.4.2). Catalysed by 2-oxoglutarate dehydrogenase E1 component: Ogdh. Alternatively: 2-Oxoglutarate + Enzyme N6-(lipoyl)lysine <=> [Dihydrolipoyllysine-residue succinyltransferase] S-succinyldihydrolipoyllysine + CO2 (R01700, EC 1.2.4.2). Catalysed by 2-oxoglutarate dehydrogenase E1 component: Ogdh.
Step 5: [Dihydrolipoyllysine-residue succinyltransferase] S-succinyldihydrolipoyllysine => Succinyl-CoA + Enzyme N6-(dihydrolipoyl)lysine. Succinyl-CoA + Enzyme N6-(dihydrolipoyl)lysine <=> CoA + [Dihydrolipoyllysine-residue succinyltransferase] S-succinyldihydrolipoyllysine (R02570, EC 2.3.1.61). Catalysed by 2-oxoglutarate dehydrogenase E2 component (dihydrolipoamide succinyltransferase): 119166853.
Step 6: Enzyme N6-(dihydrolipoyl)lysine <=> Enzyme N6-(lipoyl)lysine. Enzyme N6-(dihydrolipoyl)lysine + NAD+ <=> Enzyme N6-(lipoyl)lysine + NADH + H+ (R07618, EC 1.8.1.4). Catalysed by dihydrolipoyl dehydrogenase: 119173917.
Step 7: Succinyl-CoA <=> Succinate. GTP + Succinate + CoA <=> GDP + Orthophosphate + Succinyl-CoA (R00432, EC 6.2.1.4). Catalysed by succinyl-CoA synthetase alpha subunit: Scsalpha1 (119175819); succinyl-CoA synthetase beta subunit: ScsbetaG (119175050), ScsbetaA (119178746). Alternatively: ITP + Succinate + CoA <=> IDP + Orthophosphate + Succinyl-CoA (R00727, EC 6.2.1.4). Catalysed by succinyl-CoA synthetase alpha subunit: Scsalpha1; succinyl-CoA synthetase beta subunit: ScsbetaG, ScsbetaA.
Step 8: Succinate <=> Fumarate. Quinone + Succinate <=> Hydroquinone + Fumarate (R02164, EC 1.3.5.1). Catalysed by succinate dehydrogenase (ubiquinone) flavoprotein subunit: SdhA (119169132); succinate dehydrogenase (ubiquinone) iron-sulfur subunit: 119179326; succinate dehydrogenase (ubiquinone) cytochrome b560 subunit: 119171814; succinate dehydrogenase (ubiquinone) membrane anchor subunit: SdhD (119171678).
Step 9: Fumarate <=> (S)-Malate. (S)-Malate <=> Fumarate + H2O (R01082, EC 4.2.1.2). Catalysed by fumarate hydratase, class II: 119167516.
Step 10: (S)-Malate <=> Oxaloacetate. (S)-Malate + NAD+ <=> Oxaloacetate + NADH + H+ (R00342, EC 1.1.1.37). Catalysed by malate dehydrogenase: Mdh1 (119167280), 119168412, 119172800, 119172801; malate dehydrogenase: Mdh2 (119172964).

## Pentose phosphate pathway (Pentose phosphate cycle) (module M00004, complete in this genome)
Step 1: beta-D-Glucose 6-phosphate <=> D-Glucono-1,5-lactone 6-phosphate. beta-D-Glucose 6-phosphate + NADP+ <=> D-Glucono-1,5-lactone 6-phosphate + NADPH + H+ (R02736, EC 1.1.1.363, 1.1.1.49). Catalysed by glucose-6-phosphate 1-dehydrogenase: Zw (119174797). Alternatively: beta-D-Glucose 6-phosphate + NAD+ <=> D-Glucono-1,5-lactone 6-phosphate + NADH + H+ (R10907, EC 1.1.1.363). Catalysed by glucose-6-phosphate 1-dehydrogenase: Zw.
Step 2: D-Glucono-1,5-lactone 6-phosphate <=> 6-Phospho-D-gluconate. D-Glucono-1,5-lactone 6-phosphate + H2O <=> 6-Phospho-D-gluconate (R02035, EC 3.1.1.31). Catalysed by 6-phosphogluconolactonase: Pgls (119177208).
